# Cardiolipin Biosynthesis CL(18:0/14:0/18:1(9Z)/20:2(11Z,14Z)) (SMP0211889)

Organism: Homo sapiens
Category: Metabolite Pathway / Metabolic

## Summary
Cardiolipin (CL) is an important component of the inner mitochondrial membrane where it constitutes about 20% of the total lipid composition. It is essential for the optimal function of numerous enzymes that are involved in mitochondrial energy metabolism (Wikipedia). Cardiolipin biosynthesis occurs mainly in the mitochondria, but there also exists an alternative synthesis route for CDP-diacylglycerol that takes place in the endoplasmic reticulum. This second route may supplement this pathway. All membrane-localized enzymes are coloured dark green in the image. First, dihydroxyacetone phosphate (or glycerone phosphate) from glycolysis is used by the cytosolic enzyme glycerol-3-phosphate dehydrogenase [NAD(+)] to synthesize sn-glycerol 3-phosphate. Second, the mitochondrial outer membrane enzyme glycerol-3-phosphate acyltransferase esterifies an acyl-group to the sn-1 position of sn-glycerol 3-phosphate to form 1-acyl-sn-glycerol 3-phosphate (lysophosphatidic acid or LPA). Third, the enzyme 1-acyl-sn-glycerol-3-phosphate acyltransferase converts LPA into phosphatidic acid (PA or 1,2-diacyl-sn-glycerol 3-phosphate) by esterifying an acyl-group to the sn-2 position of the glycerol backbone. PA is then transferred to the inner mitochondrial membrane to continue cardiolipin synthesis. Fourth, magnesium-dependent phosphatidate cytidylyltransferase catalyzes the conversion of PA into CDP-diacylglycerol. Fifth, CDP-diacylglycerol--glycerol-3-phosphate 3-phosphatidyltransferase synthesizes phosphatidylglycerophosphate (PGP). Sixth, phosphatidylglycerophosphatase and protein-tyrosine phosphatase dephosphorylates PGP to form phosphatidylglycerol (PG). Last, cardiolipin synthase catalyzes the synthesis of cardiolipin by transferring a phosphatidyl group from a second CDP-diacylglycerol to PG. It requires a divalent metal cation cofactor.

## Reactions among these elements
1. Dihydroxyacetone phosphate + NADH => Glycerol 3-phosphate + NAD; catalysed by Glycerol-3-phosphate dehydrogenase [NAD(+)], cytoplasmic (GPD1)

## Proteins
Glycerol-3-phosphate dehydrogenase [NAD(+)], cytoplasmic (GPD1, P21695); 1-Acyl-sn-glycerol-3-phosphate acyltransferase epsilon (AGPAT5, Q9NUQ2); Phosphatidate cytidylyltransferase 2 (CDS2, O95674); CDP-diacylglycerol--glycerol-3-phosphate 3-phosphatidyltransferase, mitochondrial (PGS1, Q32NB8); Phosphatidylglycerophosphatase and protein-tyrosine phosphatase 1 (PTPMT1, Q8WUK0); Cardiolipin synthase (CRLS1, Q9UJA2); Glycerol-3-phosphate acyltransferase

## Genes in the diagram
GPAM

## Metabolites
CDP-DG(18:0/14:0); Coenzyme A; Cytidine monophosphate; Cytidine triphosphate; Dihydroxyacetone phosphate; Glycerol 3-phosphate; Heptadecanoyl-CoA; Hydrogen Ion; LysoPA(18:0/0:0); NAD; NADH; PA(18:0/14:0); PG(16:0/16:0); PGP(18:0/14:0); Phosphate; Pyrophosphate; Tetradecanoyl-CoA ; Water

## References
PMID 16678169, PMID 21173190, PMID 22409430, PMID 16460752, PMID 24549054, PMID 7772607, PMID 14702039, PMID 17974005